KBase model GCF_000240185.1: Citric Acid Cycle
Organism: Klebsiella pneumoniae subsp. pneumoniae HS11286
3 reactions and 12 genes.
The model file names no subsystems; reactions are grouped by the subsystem or pathway that their identifiers have in BiGG, VMH, KEGG or MetaCyc, so a group may be only a fragment of its pathway.

1. fumarate reductase, EC 1.3.99.1
   Fumarate + 2-Demethylmenaquinol 8 ⇌ Succinate + 2-Demethylmenaquinone 8  (cytosol)
   Genes: (KPHS_04000 and KPHS_15660) or (KPHS_24560 and KPHS_03970 and KPHS_15650 and KPHS_24570 and KPHS_15640 and KPHS_03980) or (KPHS_03990 and KPHS_15680 and KPHS_04000 and KPHS_15660)

2. fumarate reductase, EC 1.3.99.1
   Fumarate + Menaquinol 8 ⇌ Succinate + Menaquinone 8  (cytosol)
   Genes: (KPHS_04000 and KPHS_15660) or (KPHS_24560 and KPHS_03970 and KPHS_15650 and KPHS_24570 and KPHS_03980 and KPHS_15640) or (KPHS_03990 and KPHS_15680 and KPHS_04000 and KPHS_15660)

3. Malate dehydrogenase (menaquinone 8 as acceptor), EC 1.1.99.16
   L-Malate + Menaquinone 8 → Oxaloacetate + Menaquinol 8  (cytosol)
   Genes: KPHS_36940 and KPHS_24630

Genes: KPHS_04000, KPHS_15660, KPHS_24560, KPHS_03970, KPHS_15650, KPHS_24570, KPHS_03980, KPHS_15640, KPHS_03990, KPHS_15680, KPHS_36940, KPHS_24630